Purine metabolism in Gardnerella vaginalis
Subsystem of 2702.152 (emmamglass/bacterialvaginosis_interactions), a genome-scale metabolic model of Gardnerella vaginalis. It holds 61 reactions and 52 genes.
The model file names no subsystems; reactions are grouped by the subsystem or pathway that their identifiers have in BiGG, VMH, KEGG or MetaCyc, so a group may be only a fragment of its pathway.
Identifiers like cki:Calkr_2296 are KEGG genes, often of other species, which seem to stand in for this genome's matching genes.

- H2O + ATP -> ADP + Phosphate + H+ in the cytosol. 3.6.4.9-RXN (EC 3.6.1.15, 3.6.1.3, 3.6.1.5), encoded by cki:Calkr_2296 or cben:EG339_12470 or cmq:B840_02390.
- L-Glutamine + PRPP + H2O -> PPi + L-Glutamate + 5-Phosphoribosylamine + H+ in the cytosol. Glutamine Ribosylpyrophosphate 5-Phosphate Amidotransferase (EC 2.4.2.14), encoded by gvg:HMPREF0421_20875.
- ATP + Glycine + 5-Phosphoribosylamine -> GAR + ADP + Phosphate + H+ in the cytosol. Phosphoribosylglycinamide Synthetase (EC 6.3.4.13), encoded by gvg:HMPREF0421_20877.
- 10-Formyltetrahydrofolate + GAR <-> H+ + Tetrahydrofolate + N-Formyl-GAR in the cytosol. Phosphoribosylglycinamide Formyltransferase (EC 2.1.2.2), encoded by gvh:HMPREF9231_0696.
- 10-Formyltetrahydrofolate + AICAR <-> FAICAR + Tetrahydrofolate in the cytosol. 10-Formyltetrahydrofolate:5'-phosphoribosyl-5-amino-4- (EC 2.1.2.3), encoded by gvh:HMPREF9231_0718.
- FAICAR -> H2O + IMP in the cytosol. IMP 1,2-hydrolase (decyclizing) (EC 2.1.2.3, 3.5.4.10), encoded by gvh:HMPREF9231_0718.
- L-Aspartate + IMP + GTP -> GDP + Adenylosuccinate + Phosphate + 2 H+ in the cytosol. ADENYLOSUCCINATE-SYNTHASE-RXN (EC 6.3.4.4), encoded by gvg:HMPREF0421_20055.
- Adenylosuccinate <-> AMP + Fumarate in the cytosol. 6-N-(1,2-dicarboxyethyl)AMP AMP-lyase (EC 4.3.2.2), encoded by gvh:HMPREF9231_0908.
- SAICAR <-> Fumarate + AICAR in the cytosol. 6-N-(1,2-Dicarboxyethyl)Amp Amp-Lyase (EC 4.3.2.2), encoded by gvh:HMPREF9231_0908.
- H2O + NAD + IMP <-> NADH + H+ + XMP in the cytosol. IMP dehydrogenase (EC 1.1.1.205), encoded by gvh:HMPREF9231_0768 or gvg:HMPREF0421_20943.
- ATP + NH3 + XMP -> PPi + AMP + 3 H+ + GMP in the cytosol. Gmp Synthetase (EC 6.3.4.1, 6.3.5.2), encoded by gvh:HMPREF9231_0973.
- ATP + H+ + GMP <-> ADP + GDP in the cytosol. Guanylate Kinase (EC 2.7.4.8), encoded by gvg:HMPREF0421_20760.
- H2O + GMP <-> Phosphate + Guanosine in the cytosol. 5'-AMP nucleotidase (EC 3.1.3.5), encoded by bih:BIP78_1623.
- Guanosine + H2O <-> Guanine + beta-D-Ribofuranose in the cytosol. Guanosine ribohydrolase (EC 3.2.2.1), encoded by tta:Theth_1215 or gvh:HMPREF9231_1032 or gvg:HMPREF0421_21146.
- PRPP + Guanine -> GMP + PPi + H+ in the cytosol. Diphosphate 5-Phospho-Alpha-D-Ribosyltransferase (EC 2.4.2.22, 2.4.2.7, 2.4.2.8), encoded by gvg:HMPREF0421_20441 or gvh:HMPREF9231_0433 or gvg:HMPREF0421_20854 or syf:Synpcc7942_2454.
- Inosine + H2O <-> HYXN + beta-D-Ribofuranose in the cytosol. Inosinase (EC 3.2.2.1, 3.2.2.2), encoded by tta:Theth_1215 or gvh:HMPREF9231_1032 or gvg:HMPREF0421_21146.
- PRPP + HYXN -> PPi + H+ + IMP in the cytosol. Hypoxanthine Phosphoribosyltransferase (EC 2.4.2.8), encoded by gvg:HMPREF0421_20441.
- H2O + IMP <-> Phosphate + Inosine in the cytosol. 5'-AMP nucleotidase (EC 3.1.3.5, 3.1.3.99), encoded by bih:BIP78_1623.
- Adenosine + H2O <-> Adenine + beta-D-Ribofuranose in the cytosol. N-Ribosyladenine Ribohydrolase (EC 3.2.2.1, 3.2.2.7), encoded by tta:Theth_1215 or gvh:HMPREF9231_1032 or gvg:HMPREF0421_21146.
- PRPP + Adenine -> PPi + AMP + H+ in the cytosol. ADENPRIBOSYLTRAN-RXN (EC 2.4.2.7, 2.4.2.8), encoded by gvg:HMPREF0421_20441 or gvg:HMPREF0421_20854 or syf:Synpcc7942_2454.
- H2O + AMP <-> alpha-D-Ribose 5-phosphate + Adenine in the cytosol. Amp Phosphoribohydrolase (EC 3.2.2.4), encoded by prag:EKN56_03970.
- H2O + ATP + L-Glutamine + XMP -> PPi + AMP + L-Glutamate + 3 H+ + GMP in the cytosol. GMP synthase (EC 6.3.5.2), encoded by gvh:HMPREF9231_0973.
- H2O + XMP -> Phosphate + Xanthosine in the cytosol. Xanthosine 5'-Phosphate Phosphohydrolase (EC 3.1.3.5), encoded by bih:BIP78_1623.
- Xanthosine + H2O <-> D-Ribose + XAN in the cytosol. RXN0-363 (EC 3.2.2.1, 3.2.2.8), encoded by tta:Theth_1215 or gvh:HMPREF9231_1032 or gvg:HMPREF0421_21146.
- PRPP + XAN -> XMP + PPi + H+ in the cytosol. Xmp:Pyrophosphate Phosphoribosyltransferase (EC 2.4.2.22, 2.4.2.8), encoded by gvg:HMPREF0421_20441 or gvh:HMPREF9231_0433.
- N-Formyl-GAR + H2O + ATP + L-Glutamine -> 5'-Phosphoribosylformylglycinamidine + ADP + Phosphate + L-Glutamate + H+ in the cytosol. Phosphoribosylformylglycinamidine Synthase (EC 6.3.5.3), encoded by gvh:HMPREF9231_0694.
- ATP + 5'-Phosphoribosylformylglycinamidine <-> AIR + ADP + Phosphate + H+ in the cytosol. Phosphoribosylformylglycinamidine Cyclo-Ligase (EC 6.3.3.1), encoded by erm:EYR00_11420 or clt:CM240_2724 or ruk:A4V00_16220 or gvh:HMPREF9231_0692.
- ATP + H2CO3 + AIR -> 5-phosphoribosyl-5-carboxyaminoimidazole + ADP + Phosphate + 2 H+ in the cytosol. 5-Amino-1-(5-Phospho-D-Ribosyl)Imidazole:Carbon-Dioxide Ligase (Adp-Forming) (EC 6.3.4.18), encoded by gvg:HMPREF0421_20882.
- ATP -> cAMP + PPi + H+ in the cytosol. Adenylate Cyclase, Nucleus (EC 4.6.1.1), encoded by ter:Tery_3412 or aba:Acid345_2395 or arp:NIES39_A07050.
- GTP -> cGMP + PPi + H+ in the cytosol. Guanylate Cyclase, Nucleus (EC 4.6.1.1, 4.6.1.2), encoded by ter:Tery_3412 or aba:Acid345_2395 or arp:NIES39_A07050.
- APS + ATP -> Sulfate + AppppA + H+ in the cytosol. APS:ATP adenylyltransferase (EC 2.7.7.53), encoded by cef:CE0265.
- H2O + AppppA <-> ATP + AMP + H+ in the cytosol. P1,P4-Bis(5'-Adenosyl)-Tetraphosphate Adenylohydrolase (EC 3.6.1.17, 3.6.1.61), encoded by pas:Pars_2202.
- ATP + ADP -> Phosphate + H+ + AppppA in the cytosol. ADP:ATP adenylyltransferase (EC 2.7.7.53), encoded by cef:CE0265.
- ATP + GTP <-> Guanosine 5'-triphosphate,3'-diphosphate + AMP + 2 H+ in the cytosol. Gtp Diphosphokinase (EC 2.7.6.5), encoded by gvg:HMPREF0421_21112 or gvh:HMPREF9231_0928.
- H2O + Guanosine 5'-triphosphate,3'-diphosphate -> Phosphate + H+ + Guanosine 3',5'-bis(diphosphate) in the cytosol. Guanosine-5'-Triphosphate,3'-Diphosphate Pyrophosphatase (EC 3.6.1.11, 3.6.1.40), encoded by gvg:HMPREF0421_20721.
- Guanosine 3',5'-bis(diphosphate) + H2O -> PPi + GDP in the cytosol. Guanosine-3',5'-bis(diphosphate) 3'-pyrophosphohydrolase (EC 3.1.7.2), encoded by gvh:HMPREF9231_0928.
- XppppX + H2O -> XTP + H+ + XMP in the cytosol. P1,P4-Bis(5'-nucleosyl)-tetraphosphate nucleotidohydrolase (EC 3.6.1.17), encoded by pas:Pars_2202.
- XTP + H2O -> PPi + 2 H+ + XMP in the cytosol. XTP pyrophosphohydrolase (EC 3.6.1.-, 3.6.1.19, 3.6.1.66), encoded by cst:CLOST_0588 or gvh:HMPREF9231_1158.
- GppppG + H2O -> GTP + H+ + GMP in the cytosol. Bis(5'-Nucleosyl)-Tetraphosphatase (Asymmetrical) (EC 3.6.1.17), encoded by pas:Pars_2202.
- PPi + APS -> ATP + Sulfate in the cytosol. Sulfate Adenylyltransferase (EC 2.7.7.4), encoded by gak:X907_0578 or pmob:HG718_01310 or azt:TSH58p_03810 or rpe:RPE_1761 or abq:ABAZ39_06030.
- ATP + APS <-> 3-phosphoadenylylsulfate + ADP + H+ in the cytosol. Adenylylsulfate Kinase (EC 2.7.1.25), encoded by gak:X907_0578 or pmob:HG718_01310 or azt:TSH58p_03810 or rpe:RPE_1761 or abq:ABAZ39_06030.
- dITP + H2O -> dIMP + PPi + 2 H+ in the cytosol. 2'-Deoxyinosine-5'-triphosphate pyrophosphohydrolase (EC 3.6.1.-, 3.6.1.19), encoded by cst:CLOST_0588 or gvh:HMPREF9231_1158.
- H2O + GTP -> PPi + 2 H+ + GMP in the cytosol. GTP diphosphohydrolase (diphosphate-forming) (EC 3.6.1.19, 3.6.1.8), encoded by cst:CLOST_0588 or gvh:HMPREF9231_1158.
- ITP + H2O -> PPi + 2 H+ + IMP in the cytosol. Inosine 5'-triphosphate pyrophosphohydrolase (EC 3.6.1.-, 3.6.1.19, 3.6.1.8), encoded by cst:CLOST_0588 or gvh:HMPREF9231_1158.
- dAMP + ATP + H+ <-> dADP + ADP in the cytosol. Atp:Damp Phosphotransferase (EC 2.7.4.11, 2.7.4.3), encoded by gvg:HMPREF0421_21262.
- ADP + trdrd <-> H2O + dADP + trdox in the cytosol. 2'-Deoxyadenosine 5'-diphosphate:oxidized-thioredoxin (EC 1.17.4.1), encoded by gvh:HMPREF9231_0189 or mev:Metev_0772 or gvg:HMPREF0421_21333.
- Phosphoenolpyruvate + H+ + dADP <-> dATP + Pyruvate in the cytosol. dATP:pyruvate 2-O-phosphotransferase (EC 2.7.1.40), encoded by gvg:HMPREF0421_20976.
- GDP + Phosphoenolpyruvate + H+ <-> Pyruvate + GTP in the cytosol. GTP:pyruvate 2-O-phosphotransferase (EC 2.7.1.40), encoded by gvg:HMPREF0421_20976.
- Phosphoenolpyruvate + H+ + dGDP <-> Pyruvate + dGTP in the cytosol. dATP:pyruvate O2-phosphotransferase (EC 2.7.1.40), encoded by gvg:HMPREF0421_20976.
- dGTP + H2O -> dGMP + PPi + 2 H+ in the cytosol. 2'-Deoxyguanosine 5'-triphosphate diphosphohydrolase (EC 3.6.1.-, 3.6.1.19), encoded by cst:CLOST_0588 or gvh:HMPREF9231_1158.
- ATP + H+ + dGMP <-> dGDP + ADP in the cytosol. Dgmp Phosphotransferase (EC 2.7.4.12, 2.7.4.8), encoded by gvg:HMPREF0421_20760.
- GDP + trdrd <-> H2O + dGDP + trdox in the cytosol. 2'-Deoxyguanosine 5'-diphosphate:oxidized-thioredoxin (EC 1.17.4.1), encoded by gvh:HMPREF9231_0189 or mev:Metev_0772 or gvg:HMPREF0421_21333.
- H2O + dGMP -> Phosphate + Deoxyguanosine in the cytosol. 2'-Deoxyguanosine 5'-monophosphate phosphohydrolase (EC 3.1.3.5), encoded by bih:BIP78_1623.
- H2O + dGTP <-> Deoxyguanosine + Triphosphate + H+ in the cytosol. dGTP triphosphohydrolase (EC 3.1.5.1), encoded by gvg:HMPREF0421_20910.
- ATP + AMP + H+ <-> 2 ADP in the cytosol. Adenylokinase (EC 2.7.4.3), encoded by gvg:HMPREF0421_21262.
- ADPribose + H2O -> AMP + 2 H+ + ribose-5-phosphate in the cytosol. Adp-Ribose Pyrophosphatase (EC 3.6.1.-, 3.6.1.13, 3.6.1.21), encoded by abf:AMK58_07700.
- 5-Amino-4-imidazolecarboxyamide + PRPP -> AICAR + PPi + H+ in the cytosol. 1-(5'-Phosphoribosyl)-5-Amino-4-Imidazolecarboxamide:Pyrophosphate Phosphoribosyltransferase (EC 2.4.2.7), encoded by gvg:HMPREF0421_20854 or syf:Synpcc7942_2454.
- 5'-Phosphoribosyl-4-carboxy-5-aminoimidazole + ATP + L-Aspartate -> ADP + Phosphate + 2 H+ + SAICAR in the cytosol. Phosphoribosylaminoimidazole-Succinocarboxamide Synthetase (EC 6.3.2.6), encoded by gvh:HMPREF9231_0695.
- H2O + AMP -> Phosphate + Adenosine in the cytosol. 5'-Nucleotidase (EC 3.1.3.5), encoded by bih:BIP78_1623.
- H2O + dAMP -> Deoxyadenosine + Phosphate in the cytosol. 2'-Deoxyadenosine 5'-monophosphate phosphohydrolase (EC 3.1.3.5), encoded by bih:BIP78_1623.
- 5'-Phosphoribosyl-4-carboxy-5-aminoimidazole -> H+ + 5-phosphoribosyl-5-carboxyaminoimidazole in the cytosol. 5-carboxyamino-1-(5-phospho-D-ribosyl)imidazole carboxymutase (EC 5.4.99.18), encoded by gvg:HMPREF0421_20883.

Genes: cki:Calkr_2296, cben:EG339_12470, cmq:B840_02390, gvg:HMPREF0421_20875, ter:Tery_3412, aba:Acid345_2395, arp:NIES39_A07050, gvg:HMPREF0421_20055, gvg:HMPREF0421_20877, cef:CE0265, tta:Theth_1215, gvh:HMPREF9231_1032, gvg:HMPREF0421_21146, gvg:HMPREF0421_20441, gvg:HMPREF0421_20854, syf:Synpcc7942_2454, gvh:HMPREF9231_0433, gvg:HMPREF0421_21112, gvh:HMPREF9231_0928, gvh:HMPREF9231_0694, pas:Pars_2202, gak:X907_0578, pmob:HG718_01310, azt:TSH58p_03810, rpe:RPE_1761, abq:ABAZ39_06030, cst:CLOST_0588, gvh:HMPREF9231_1158, gvh:HMPREF9231_0768, gvg:HMPREF0421_20943, gvg:HMPREF0421_20721, erm:EYR00_11420, clt:CM240_2724, ruk:A4V00_16220, gvh:HMPREF9231_0692, gvg:HMPREF0421_21262, abf:AMK58_07700, gvg:HMPREF0421_20760, gvh:HMPREF9231_0696, gvg:HMPREF0421_20910, gvh:HMPREF9231_0189, mev:Metev_0772, gvg:HMPREF0421_21333, gvh:HMPREF9231_0973, gvh:HMPREF9231_0718, prag:EKN56_03970, gvh:HMPREF9231_0908, gvh:HMPREF9231_0695, gvg:HMPREF0421_20976, bih:BIP78_1623, gvg:HMPREF0421_20882, gvg:HMPREF0421_20883